Nucleotide sugar metabolism in an organism or community that the file does not name
Subsystem of bigg_universe (cdanielmachado/carveme), a genome-scale metabolic model of an organism or community that the file does not name. It holds 6 reactions.
The model file names no subsystems; reactions are grouped by the subsystem or pathway that their identifiers have in BiGG, VMH, KEGG or MetaCyc, so a group may be only a fragment of its pathway.

reaction | equation | compartment | EC | gene rule | PMID
UTP:alpha-D-glucose-1-phosphate uridylyltransferase | D-Glucose 1-phosphate + H+ + UTP <=> Diphosphate + UDPglucose | chloroplast | - | - | -
UDP-galactose 4-epimerase | UDPglucose <=> UDPgalactose | chloroplast | - | - | -
GDP-mannose-3-sulftransferase | GDP-D-mannose + 3'-Phosphoadenylyl sulfate <=> GDP-mannose-2-sulfate + H+ + Adenosine 3',5'-bisphosphate | cytosol | - | - | -
UDP-D-glucuronate decarboxylase | H+ + UDP-D-glucuronate <=> CO2 + UDP-D-xylose | cytosol | 4.1.1.35 | - | -
UDP-D-glucuronate decarboxylase, Golgi apparatus | H+ + UDP-D-glucuronate <=> CO2 + UDP-D-xylose | golgi apparatus | 4.1.1.35 | - | -
UDP-beta-L-rhamnose synthase | H+ + NADPH + UDPglucose <=> H2O + NADP+ + UDP-beta-L-rhamnose | cytosol | - | - | -